C4GEM_v3 (hageman/DigiGEM): photons
Organism: an organism or community that the file does not name
1 reaction.

Boundary reactions, plastid, enters the system: hv.